One subsystem of HOT1A3_annotate_genome_gapfill_model_SEED_model (wosnat/HOT1A3-model), a genome-scale metabolic model of an organism or community that the file does not name: 6 reactions and 6 genes.
The model file names no subsystems; reactions are grouped by the subsystem or pathway that their identifiers have in BiGG, VMH, KEGG or MetaCyc, so a group may be only a fragment of its pathway.

1. D-Xylulose-5-phosphate:formaldehyde glycolaldehydetransferase, EC 2.2.1.3
   Formaldehyde + D-Xylulose5-phosphate <-> Glyceraldehyde3-phosphate + Glycerone  (cytosol_0)
   Genes: ACZ81_RS13000

2. D fructose 1 6 bisphosphate D glyceraldehyde 3 phosphate lyase glycerone phosphate forming, EC 4.1.2.13
   D-fructose-1,6-bisphosphate <-> Glycerone-phosphate + Glyceraldehyde3-phosphate  (cytosol_0)
   Genes: ACZ81_RS03955

3. S-(hydroxymethyl)glutathione synthase, EC 4.4.1.22
   GSH + Formaldehyde <-> S-(Hydroxymethyl)glutathione  (cytosol_0)
   Genes: unknown gene

4. S-(hydroxymethyl)glutathione dehydrogenase, EC 1.-.-.-, 1.1.1.284
   NAD + S-(Hydroxymethyl)glutathione <-> NADH + H+ + S-Formylglutathione  (cytosol_0)
   Genes: ACZ81_RS15075

5. ATP:D-fructose-6-phosphate 1-phosphotransferase, EC 2.7.1.11
   ATP + D-fructose-6-phosphate -> ADP + H+ + D-fructose-1,6-bisphosphate  (cytosol_0)
   Genes: ACZ81_RS10020

6. D-Fructose-1,6-bisphosphate 1-phosphohydrolase, EC 3.1.3.11
   H2O + D-fructose-1,6-bisphosphate -> Phosphate + D-fructose-6-phosphate  (cytosol_0)
   Genes: ACZ81_RS00890 or ACZ81_RS12720

Genes: ACZ81_RS10020, ACZ81_RS00890, ACZ81_RS12720, ACZ81_RS03955, ACZ81_RS15075, ACZ81_RS13000

Subsystem: Methane metabolism